KBase model GCF_001611135.1: Alanine, aspartate and glutamate metabolism
Organism: Pediococcus damnosus
10 reactions and 13 genes.
The model file names no subsystems; reactions are grouped by the subsystem or pathway that their identifiers have in BiGG, VMH, KEGG or MetaCyc, so a group may be only a fragment of its pathway.

1. Succinate-semialdehyde:NAD+ oxidoreductase, EC 1.2.1.16, 1.2.1.24
   H2O + NAD + 4-Oxobutanoate <-> NADH + Succinate + 2 H+  (cytosol)
   Genes: ADU72_RS00280 and ADU72_RS05660
   KEGG R00713

2. L-aspartate:L-glutamine amido-ligase (AMP-forming), EC 6.3.5.4
   H2O + ATP + L-Aspartate + L-Glutamine -> PPi + AMP + L-Glutamate + 2 H+ + L-Asparagine  (cytosol)
   Genes: ADU72_RS06790 and ADU72_RS08820
   KEGG R00578

3. L-glutamine:D-fructose-6-phosphate isomerase (deaminating), EC 2.6.1.16
   L-Glutamine + D-fructose-6-phosphate <-> L-Glutamate + D-Glucosamine phosphate  (cytosol)
   Genes: ADU72_RS07525
   KEGG R00768

4. L-Glutamate:ammonia ligase (ADP-forming), EC 6.3.1.2
   ATP + NH3 + L-Glutamate -> ADP + Phosphate + L-Glutamine + H+  (cytosol)
   Genes: ADU72_RS09195
   KEGG R00253

5. L-glutamate:NAD+ oxidoreductase (transaminating), EC 1.4.1.14
   NADH + 2-Oxoglutarate + L-Glutamine + H+ -> NAD + 2 L-Glutamate  (cytosol)
   KEGG R00093

6. L-Aspartate:2-oxoglutarate aminotransferase, EC 2.6.1.1
   2-Oxoglutarate + L-Aspartate <-> L-Glutamate + Oxaloacetate  (cytosol)
   Genes: ADU72_RS04550 and ADU72_RS11455 and ADU72_RS04320 and ADU72_RS08855
   KEGG R00355

7. 4-Aminobutanoate:2-oxoglutarate aminotransferase, EC 2.6.1.19
   L-Glutamate + 4-Oxobutanoate -> 2-Oxoglutarate + GABA  (cytosol)
   KEGG R01648

8. L-Asparagine amidohydrolase, EC 3.5.1.1, 3.5.1.38
   H2O + L-Asparagine -> NH3 + L-Aspartate  (cytosol)
   Genes: ADU72_RS03090
   KEGG R00485

9. L-Citrulline:L-aspartate ligase (AMP-forming), EC 6.3.4.5
   ATP + L-Aspartate + Citrulline <-> PPi + AMP + 2 H+ + L-Argininosuccinate  (cytosol)
   Genes: ADU72_RS00090
   KEGG R01954

10. 2-(Nomega-L-arginino)succinate arginine-lyase (fumarate-forming), EC 4.3.2.1
   L-Argininosuccinate <-> L-Arginine + Fumarate  (cytosol)
   Genes: ADU72_RS00085
   KEGG R01086

Genes: ADU72_RS06790, ADU72_RS08820, ADU72_RS00085, ADU72_RS07525, ADU72_RS00280, ADU72_RS05660, ADU72_RS09195, ADU72_RS04550, ADU72_RS11455, ADU72_RS04320, ADU72_RS08855, ADU72_RS00090, ADU72_RS03090